Lactobacillus paucivorans strain DSM 22467 (Tjmoutinho/Lactobacillus), a genome-scale metabolic model of Levilactobacillus paucivorans: subsystems with one or two reactions
The model file names no subsystems; reactions are grouped by the subsystem or pathway that their identifiers have in BiGG, VMH, KEGG or MetaCyc, so a group may be only a fragment of its pathway.

- H2O + Isochorismate -> Pyruvate + 2,3-Dihydroxy-2,3-dihydrobenzoate in the cytosol. Isochorismate pyruvate-hydrolase (EC 3.3.2.1), encoded by 616990_._3_._peg_._2051.
Subsystem: Biosynthesis of siderophore group nonribosomal peptides

- S-Ribosylhomocysteine -> Homocysteine + 4-5-dihydroxy-2-3-pentanedione in the cytosol. S-ribosylhomocysteine lyase (EC 4.4.1.21), encoded by 616990_._3_._peg_._2103.
Subsystem: S-adenosyl-L-methionine cycle I

- D-arabino-6-Phospho-hex-3-ulose <-> D-fructose-6-phosphate in the cytosol. D-arabino-hex-3-ulose-6-phosphate isomerase (EC 5.3.1.27), encoded by 616990_._3_._peg_._1991.
- ATP + D-fructose-6-phosphate <-> ADP + H+ + D-fructose-1,6-bisphosphate in the cytosol. ATP:D-fructose-6-phosphate 1-phosphotransferase (EC 2.7.1.11), encoded by 616990_._3_._peg_._1232 or 616990_._3_._peg_._637.
Subsystem: Methane metabolism

- H2O + PPi -> 2 Phosphate + H+ in the cytosol. diphosphate phosphohydrolase (EC 3.6.1.1), encoded by 616990_._3_._peg_._2063.
Subsystem: (aminomethyl)phosphonate degradation

- H2O + N-Acetyl-beta-alanine <-> Acetate + beta-Alanine in the cytosol. N-Acetyl-beta-alanine amidohydrolase (EC 3.5.1.21), encoded by 616990_._3_._peg_._364.
- NADH + 2 H+ + beta-Alanine <-> H2O + NAD + 3-Aminopropanal in the cytosol. 3-aminopropanal:NAD+ oxidoreductase (EC 1.2.1.-, 1.2.1.19, 1.2.1.3), encoded by 616990_._3_._peg_._1681.
Subsystem: beta-Alanine metabolism

- CTP + Ciliatine <-> PPi + H+ + CMPciliatine in the cytosol. CTP:ethanolamine-phosphate cytidylyltransferase (EC 2.7.7.14), encoded by 616990_._3_._peg_._1534.
Subsystem: Phosphonate and phosphinate metabolism

- H2O + Inositol 1-phosphate -> Phosphate + L-Inositol in the cytosol. 1D-myo-Inositol 1-phosphate phosphohydrolase (EC 3.1.3.25), encoded by 616990_._3_._peg_._695.
- H2O + Inositol 4-phosphate -> Phosphate + L-Inositol in the cytosol. 1D-myo-Inositol 4-phosphate phosphohydrolase (EC 3.1.3.25), encoded by 616990_._3_._peg_._695.
Subsystem: Inositol phosphate metabolism

- H2O + NAD + beta-Alanopine <-> NADH + Pyruvate + H+ + beta-Alanine in the cytosol. N-(D-1-carboxyethyl)-beta-alanine:NAD+ oxidoreductase (beta-alanine-forming) (EC 1.5.1.26), encoded by 616990_._3_._peg_._402.
Subsystem: pyruvate fermentation to opines

- NAD + CoA + Acetaldehyde <-> NADH + Acetyl-CoA + H+ in the cytosol. acetaldehyde:NAD+ oxidoreductase (CoA-acetylating) (EC 1.2.1.10), encoded by 616990_._3_._peg_._803.
Subsystem: Phenylalanine metabolism

- 2 Acetyl-CoA <-> CoA + Acetoacetyl-CoA in the cytosol. Acetyl-CoA:acetyl-CoA C-acetyltransferase (EC 2.3.1.9), encoded by 616990_._3_._peg_._247 or 616990_._3_._peg_._247.
- NAD + 1-Alcohol <-> NADH + H+ + RCHO in the cytosol. primary_alcohol:NAD+ oxidoreductase (EC 1.1.1.1, 1.1.1.71), encoded by 616990_._3_._peg_._1524 or 616990_._3_._peg_._1682 or 616990_._3_._peg_._1697 or 616990_._3_._peg_._803 or 616990_._3_._peg_._912.
Subsystem: Fatty Acid Degradation

- H2O + 2 H+ + Citrulline <-> CO2 + NH3 + Ornithine in the cytosol. L-Citrulline N5-carbamoyldihydrolase (EC 3.5.1.20), encoded by 616990_._3_._peg_._1318 or 616990_._3_._peg_._2155 or 616990_._3_._peg_._2246.
Subsystem: L-proline biosynthesis II (from arginine)

- UDP-N-acetyl-D-mannosamine + Undecaprenyl diphospho N-acetyl-glucosamine <-> UDP + N-Acetyl-beta-D-mannosaminyl-1,4-N-acetyl-D- glucosaminyldiphosphoundecaprenol in the cytosol. UDP-N-acetyl-D-mannosamine:N-acetyl-beta-D-glucosaminyldiphosphoundecaprenol beta-1,4-N-acetylmannosaminyltransferase (EC 2.4.1.187), encoded by 616990_._3_._peg_._367.
Subsystem: poly(ribitol phosphate) wall teichoic acid biosynthesis I (B. subtilis)

- S-Adenosyl-L-methionine + Cycloartenol <-> S-Adenosyl-homocysteine + H+ + 24-Methylenecycloartanol in the cytosol. rxn07312 (EC 2.1.1.41), encoded by 616990_._3_._peg_._403.
- S-Adenosyl-L-methionine + Zymosterol <-> S-Adenosyl-homocysteine + H+ + Fecosterol in the cytosol. S-Adenosyl-L-methionine:zymosterol C-methyltransferase (EC 2.1.1.41), encoded by 616990_._3_._peg_._403.
Subsystem: Steroid biosynthesis

- H2O + Sphingomyelin <-> H+ + Ceramide + Phosphocholine in the cytosol. Sphingomyelin cholinephosphohydrolase (EC 3.1.4.12), encoded by 616990_._3_._peg_._1328 or 616990_._3_._peg_._2209.
- Neu5Ac + Cerebroside <-> H2O + GM4 in the cytosol. Acylneuraminyl hydrolase (EC 3.2.1.18), encoded by 616990_._3_._peg_._2244.
Subsystem: Sphingolipid metabolism

- 2 Sucrose <-> D-Glucose + 1F-beta-D-Fructosylsucrose in the cytosol. sucrose:sucrose 1'-beta-D-fructosyltransferase (EC 2.4.1.99), encoded by 616990_._3_._peg_._368.
Subsystem: fructan biosynthesis

- Glycerol [cytosol] <-> Glycerol [extracellular]. glycerol transport in/out via diffusion reversible, encoded by 616990_._3_._peg_._1917 or 616990_._3_._peg_._2279.
Subsystem: glycerol degradation I

- ATP + Dephospho-CoA <-> Adenine + 2'-(5''-triphosphoribosyl)-3'-dephospho-CoA in the cytosol. ATP:3'-dephospho-CoA 5-triphosphoribosyltransferase (EC 2.4.2.52, 2.7.8.25), encoded by 616990_._3_._peg_._36.
Subsystem: citrate lyase activation

- L-Arginine + Glyceraldehyde3-phosphate <-> Phosphate + H+ + L-N2-(2-Carboxyethyl)arginine in the cytosol. rxn03762 (EC 2.5.1.66), encoded by 616990_._3_._peg_._26 or 616990_._3_._peg_._311.
Subsystem: Clavulanic acid biosynthesis

- ATP + Riboflavin <-> ADP + FMN + H+ in the cytosol. ATP:riboflavin 5'-phosphotransferase (EC 2.7.1.26), encoded by 616990_._3_._peg_._761 and 616990_._3_._peg_._761.
- ATP + FMN -> PPi + FAD in the cytosol. ATP:FMN adenylyltransferase (EC 2.7.7.2), encoded by 616990_._3_._peg_._761 and 616990_._3_._peg_._761.
Subsystem: Riboflavin metabolism

- H2O + Acetyl-CoA + Acetoacetyl-CoA -> CoA + H+ + HMG-CoA in the cytosol. acetyl-CoA:acetoacetyl-CoA C-acetyltransferase (thioester-hydrolysing, carboxymethyl-forming) (EC 2.3.3.10, 4.1.3.5), encoded by 616990_._3_._peg_._730.
Subsystem: Synthesis and degradation of ketone bodies

- NADP + Shikimate <-> NADPH + H+ + 3-Dehydroshikimate in the cytosol. Shikimate:NADP+ 3-oxidoreductase (EC 1.1.1.25, 1.1.1.282), encoded by 616990_._3_._peg_._2020.
- N-5-phosphoribosyl-anthranilate <-> 1-(2-carboxyphenylamino)-1-deoxyribulose 5-phosphate in the cytosol. N-(5-Phospho-beta-D-ribosyl)anthranilate ketol-isomerase (EC 5.3.1.24), encoded by 616990_._3_._peg_._1266.
Subsystem: Phenylalanine, tyrosine and tryptophan biosynthesis

- 2 GSH + 15(S)-HPETE <-> H2O + Oxidized glutathione + 15(S)-HETE in the cytosol. Glutathione: 15-HPETE oxidoreductase (EC 1.11.1.9), encoded by 616990_._3_._peg_._880.
- 2 GSH + 5(S)-HPETE <-> H2O + Oxidized glutathione + 5-HETE in the cytosol. Glutathione: 5-HPETE oxidoreductase (EC 1.11.1.9), encoded by 616990_._3_._peg_._880.
Subsystem: Arachidonic acid metabolism

- CMP + 2 H+ + Plasmenylethanolamine <-> CDPethanolamine + 1-Alkenyl-2-acylglycerol in the cytosol. rxn07261 (EC 2.7.8.1), encoded by 616990_._3_._peg_._1418.
- CDPethanolamine + 1-Alkyl-2-acylglycerol <-> CMP + 2 H+ + 1-Alkyl-2-acylglycerophosphoethanolamine in the cytosol. CDPethanolamine:1-alkyl-2-acylglycerol ethanolaminephosphotransferase (EC 2.7.8.1), encoded by 616990_._3_._peg_._1418.
Subsystem: Ether lipid metabolism

- ATP + Lipoate <-> PPi + Lipoyl-AMP in the cytosol. ATP:lipoate adenylyltransferase (EC 2.7.7.63), encoded by 616990_._3_._peg_._1283 or 616990_._3_._peg_._1342.
Subsystem: Lipoic acid metabolism

- H+ + Selenophosphate + L-Seryl-tRNA(Sec) <-> Phosphate + L-Selenocysteinyl-tRNA(Sec) in the cytosol. selenophosphate:L-seryl-tRNASec selenium transferase (EC 2.9.1.1), encoded by 616990_._3_._peg_._1288 or 616990_._3_._peg_._99.
Subsystem: Selenocompound metabolism

- 2-Oxo-6-aminocaproate -> H2O + H+ + delta1-Piperideine-2-carboxylate in the cytosol. 6-Amino-2-oxohexanoate cyclation, no gene assigned.
- H2O + NADP + Lysopine <-> NADPH + Pyruvate + L-Lysine + H+ in the cytosol. N2-(D-1-carboxylethyl)-L-lysine:NADP+ oxidoreductase (L-lysine-forming) (EC 1.5.1.16), encoded by 616990_._3_._peg_._362 or 616990_._3_._peg_._363.
Subsystem: Lysine degradation

- NAD + trans-3-Chloro-2-propene-1-ol <-> NADH + H+ + 3-Chloroallyl aldehyde in the cytosol. trans-3-Chloro-2-propene-1-ol:NAD+ oxidoreductase (EC 1.1.1.1), encoded by 616990_._3_._peg_._1524 or 616990_._3_._peg_._1682 or 616990_._3_._peg_._1697 or 616990_._3_._peg_._803 or 616990_._3_._peg_._912.
- NAD + cis-3-Chloro-2-propene-1-ol <-> NADH + H+ + cis-3-Chloroallyl aldehyde in the cytosol. cis-3-Chloro-2-propene-1-ol:NAD+ oxidoreductase (EC 1.1.1.1), encoded by 616990_._3_._peg_._1524 or 616990_._3_._peg_._1682 or 616990_._3_._peg_._1697 or 616990_._3_._peg_._803 or 616990_._3_._peg_._912.
Subsystem: Chloroalkane and chloroalkene degradation

- S-Adenosyl-L-methionine + Apigenin <-> S-Adenosyl-homocysteine + H+ + Acacetin in the cytosol. S-Adenosyl-L-methionine:5,7,4'-trihydroxyflavone 4'-O-methyltransferase (EC 2.1.1.75), encoded by 616990_._3_._peg_._1869 or 616990_._3_._peg_._2294.
Subsystem: Flavone and flavonol biosynthesis

- Isopentenyldiphosphate + Farnesyldiphosphate -> PPi + H+ + trans,trans,cis-Geranylgeranyl diphosphate in the cytosol. Farnesyl diphosphate:Isopentenyl diphosphate farnesyl cistransferase (EC 2.5.1.-), encoded by 616990_._3_._peg_._748.
Subsystem: rubber biosynthesis

- H2O + NADP + Nitrite <-> NADPH + H+ + Nitrate in the cytosol. nitrite:NADP+ oxidoreductase (EC 1.7.1.2, 1.7.1.3), encoded by 616990_._3_._peg_._1972.
Subsystem: Nitrogen metabolism

- DMAPP + Leachianone G <-> PPi + H+ + Sophoraflavanone G in the cytosol. dimethylallyl-diphosphate:leachianone-G 2''-dimethylallyltransferase (EC 2.5.1.71), encoded by 616990_._3_._peg_._1499.
- DMAPP + Naringenin <-> PPi + H+ + Flavaprenin in the cytosol. dimethylallyl-diphosphate:naringenin 8-dimethylallyltransferase (EC 2.5.1.70), encoded by 616990_._3_._peg_._1170.
Subsystem: sophoraflavanone G biosynthesis

- NAD + (2-Naphthyl)methanol <-> NADH + H+ + 2-Naphthaldehyde in the cytosol. (2-naphthyl)methanol:NAD+ oxidoreductase (EC 1.1.1.1), encoded by 616990_._3_._peg_._1524 or 616990_._3_._peg_._1682 or 616990_._3_._peg_._1697 or 616990_._3_._peg_._803 or 616990_._3_._peg_._912.
- NAD + 1-Naphthalenemethanol <-> NADH + H+ + 1-Naphthaldehyde in the cytosol. 1-hydroxymethylnaphthalene:NAD+ oxidoreductase (EC 1.1.1.1), encoded by 616990_._3_._peg_._1524 or 616990_._3_._peg_._1682 or 616990_._3_._peg_._1697 or 616990_._3_._peg_._803 or 616990_._3_._peg_._912.
Subsystem: Naphthalene degradation

- NAD + 6-Phospho-D-gluconate <-> NADH + CO2 + D-Ribulose5-phosphate in the cytosol. rxn11040 (EC 1.1.1.343, 1.1.1.44), encoded by 616990_._3_._peg_._442 or 616990_._3_._peg_._814.
Subsystem: heterolactic fermentation

- ADP [cytosol] + Phosphate [cytosol] + 4 H+ [extracellular] <-> H2O [cytosol] + ATP [cytosol] + 3 H+ [cytosol]. F(1)-ATPase (EC 3.6.3.14, 7.1.2.2), encoded by 616990_._3_._peg_._28 and 616990_._3_._peg_._29 and 616990_._3_._peg_._30 and 616990_._3_._peg_._31.
Subsystem: ATP biosynthesis

- Phosphate + D-fructose-6-phosphate -> H2O + Acetylphosphate + D-Erythrose4-phosphate in the cytosol. D-fructose-6-phosphate D-erythrose-4-phosphate-lyase (adding phosphate; acetyl-phosphate-forming) (EC 4.1.2.22), encoded by 616990_._3_._peg_._829 or 616990_._3_._peg_._926.
- D-fructose-6-phosphate + Glyceraldehyde3-phosphate <-> D-Xylulose5-phosphate + D-Erythrose4-phosphate in the cytosol. D-Fructose 6-phosphate:D-glyceraldehyde-3-phosphate glycolaldehyde transferase (EC 2.2.1.1), encoded by 616990_._3_._peg_._2090 or 616990_._3_._peg_._543 or 616990_._3_._peg_._549.
Subsystem: Carbon fixation in photosynthetic organisms

- L-Alanine <-> D-Alanine in the cytosol. alanine racemase (EC 5.1.1.1), encoded by 616990_._3_._peg_._288 or 616990_._3_._peg_._652.
- ATP + 2 D-Alanine -> ADP + Phosphate + H+ + Ala-Ala in the cytosol. D-AlanineD-Alanine ligase (ADP-forming) (EC 6.3.2.4), no gene assigned.
Subsystem: D-Alanine metabolism

- L-Malate <-> H2O + Fumarate in the cytosol. (S)-malate hydro-lyase (fumarate-forming) (EC 4.2.1.2), encoded by 616990_._3_._peg_._63.
Subsystem: Citrate cycle (TCA cycle)

- CTP + KDO -> PPi + H+ + CMP-KDO in the cytosol. CTP:3-deoxy-D-manno-octulosonate cytidylyltransferase (EC 2.7.7.38), encoded by 616990_._3_._peg_._749.
Subsystem: Lipopolysaccharide biosynthesis

- D-Lactate + Ubiquinone-8 -> Pyruvate + Ubiquinol-8 in the cytosol. D-lactate dehydrogenase (EC 1.1.-.-, 1.1.2.4, 1.1.5.-), encoded by 616990_._3_._peg_._741 or 616990_._3_._peg_._949.
Subsystem: superpathway of methylglyoxal degradation

- NADH + H+ + Ubiquinone-8 -> NAD + Ubiquinol-8 in the cytosol. dihydronicotinamide adenine dinucleotide-coenzyme Q reductase (EC 1.6.5.2, 1.6.5.3, 1.6.5.9), encoded by 616990_._3_._peg_._1067.
Subsystem: aerobic respiration I (cytochrome c)

- Violaxanthin <-> Neoxanthin in the cytosol. violaxanthin-neoxanthin isomerase (epoxide-opening) (EC 5.3.99.9), encoded by 616990_._3_._peg_._1873 or 616990_._3_._peg_._480.
- 9'-cis-Neoxanthin <-> 9-cis-Violaxanthin in the cytosol. violaxanthin-neoxanthin isomerase (epoxide-opening) (EC 5.3.99.9), encoded by 616990_._3_._peg_._1873 or 616990_._3_._peg_._480.
Subsystem: Carotenoid biosynthesis

- (Z)-Phenylacetaldehyde oxime <-> H2O + Benzyl cyanide in the cytosol. (Z)-phenylacetaldehyde-oxime hydro-lyase (EC 4.99.1.7), encoded by 616990_._3_._peg_._288.
Subsystem: Cyanoamino acid metabolism

- Isopentenyldiphosphate + Geranylgeranyl diphosphate -> PPi + H+ + pendp in the cytosol. geranylgeranyl-diphosphate:isopentenyl-diphosphate transtransferase (EC 2.5.1.81), encoded by 616990_._3_._peg_._1171.
Subsystem: ophiobolin F biosynthesis

- NADH + H+ + Chloral hydrate <-> H2O + NAD + Trichloroethanol in the cytosol. Trichloroethanol:NAD+ oxidoreductase (EC 1.1.1.1), encoded by 616990_._3_._peg_._1524 or 616990_._3_._peg_._1682 or 616990_._3_._peg_._1697 or 616990_._3_._peg_._803 or 616990_._3_._peg_._912.
Subsystem: Metabolism of xenobiotics by cytochrome P450

- Phosphate + H+ + GDP-L-galactose <-> GDP + L-Galactose 1-phosphate in the cytosol. rxn07493 (EC 2.7.7.-, 2.7.7.69), encoded by 616990_._3_._peg_._405.
Subsystem: Ascorbate and aldarate metabolism

- CMP-N-acetylneuraminate + GM3 <-> CMP + H+ + GD3 in the cytosol. CMP-N-acetylneuraminate:alpha-N-acetylneuraminyl-2,3-beta-D-galactoside alpha-2,8-N-acetylneuraminyltransferase (EC 2.4.99.8), encoded by 616990_._3_._peg_._1482.
Subsystem: Glycosphingolipid biosynthesis - ganglio series

- H+ + 4-Carboxymuconolactone -> CO2 + 3-oxoadipate-enol-lactone in the cytosol. 4-Carboxymuconolactone carboxy-lyase (EC 4.1.1.44), encoded by 616990_._3_._peg_._223.
- 2-Hydroxymuconate -> 4-Oxalocrotonate in the cytosol. 4-oxalocrotonate tautomerase (EC 5.3.2.-, 5.3.2.6), encoded by 616990_._3_._peg_._1457.
Subsystem: Benzoate degradation

- H2O + H+ + 5'-Deoxy-5-fluorocytidine <-> NH3 + Doxifluridine in the cytosol. 5'-deoxy-5-fluorocytidine aminohydrolase (EC 3.5.4.5), encoded by 616990_._3_._peg_._1485.
Subsystem: Drug metabolism - other enzymes

- CO2 + 2-Oxobutyrate <-> H+ + Methyloxaloacetate in the cytosol. methyloxaloacetate carboxy-lyase (2-oxobutanoate-forming) (EC 4.1.1.3), encoded by 616990_._3_._peg_._1450.
Subsystem: C5-Branched dibasic acid metabolism

- O2 + 2 p-hydroxyphenylpyruvate <-> 2 CO2 + 2 4-Hydroxyphenylacetate in the cytosol. 4-Hydroxyphenylpyruvate:oxygen oxidoreductase (decarboxylating) (EC 1.2.3.13), encoded by 616990_._3_._peg_._1077.
- NAD + 3,4-Dihydroxyphenylethyleneglycol <-> NADH + H+ + 3,4-Dihydroxymandelaldehyde in the cytosol. 3,4-Dihydroxyphenylethyleneglycol:NAD+ oxidoreductase (EC 1.1.1.1), encoded by 616990_._3_._peg_._1524 or 616990_._3_._peg_._1682 or 616990_._3_._peg_._1697 or 616990_._3_._peg_._803 or 616990_._3_._peg_._912.
Subsystem: Tyrosine metabolism

- ATP + Sedoheptulose7-phosphate <-> ADP + H+ + Sedoheptulose 1,7-bisphosphate in the cytosol. ATP:Sedoheptulose 7-phosphate 1-phosphotransferase (EC 2.7.1.11), encoded by 616990_._3_._peg_._1232 or 616990_._3_._peg_._637.
Subsystem: sedoheptulose bisphosphate bypass

- NADP + D-glucose-6-phosphate <-> NADPH + H+ + 6-phospho-D-glucono-1-5-lactone in the cytosol. D-glucose-6-phosphate:NADP+ 1-oxidoreductase (EC 1.1.1.363, 1.1.1.49), encoded by 616990_._3_._peg_._443.
Subsystem: pentose phosphate pathway (oxidative branch) I

- ATP + L-Glutamate + Dihydropteroate -> ADP + Phosphate + H+ + Dihydrofolate in the cytosol. 7,8-dihydropteroate:L-glutamate ligase (ADP-forming) (EC 6.3.2.12, 6.3.2.17), encoded by 616990_._3_._peg_._1640 and 616990_._3_._peg_._1640.
- ATP + L-Glutamate + Tetrahydrofolate -> ADP + Phosphate + H+ + THF-L-glutamate in the cytosol. Tetrahydrofolate:L-glutamate gamma-ligase (ADP-forming) (EC 6.3.2.17), encoded by 616990_._3_._peg_._1640 and 616990_._3_._peg_._1640.
Subsystem: Folate biosynthesis

- D-Arabinonate <-> H2O + 2-Dehydro-3-deoxy-D-xylonate in the cytosol. D-Arabinonate hydro-lyase (EC 4.2.1.5), encoded by 616990_._3_._peg_._595.
Subsystem: superpathway of pentose and pentitol degradation

- 1-4-Dihydroxy-2-naphthoate + Farnesylfarnesylgeraniol -> CO2 + PPi + 2-Demethylmenaquinol 8 in the cytosol. 1,4-dihydroxy-2-naphthoate octaprenyltransferase (EC 2.5.1.74), no gene assigned.
- S-Adenosyl-L-methionine + 2-Demethylmenaquinol 8 -> S-Adenosyl-homocysteine + H+ + Menaquinol 8 in the cytosol. S-adenosylmethione:2-demthylmenaquinole methyltransferase (menaquinone 8) (EC 2.1.1.163), no gene assigned.
Subsystem: superpathway of chorismate metabolism

- S-Adenosyl-homocysteine + H+ + Dimethylglycine -> S-Adenosyl-L-methionine + Sarcosine in the cytosol. S-adenosyl-L-methionine:sarcosine N-methyltransferase (EC 2.1.1.-, 2.1.1.156, 2.1.1.157), no gene assigned.
Subsystem: glycine betaine biosynthesis IV (from glycine)

- NAD + CoA + 3MOP -> NADH + CO2 + 2-Methylbutyryl-CoA in the cytosol. (S)-3-methyl-2-oxopentanoate:NAD+ 2-oxidoreductase (CoA-methylbutanoylating) (EC 1.2.1.-, 1.2.1.25), no gene assigned.
Subsystem: L-isoleucine degradation I

- UDP-N-acetylglucosamine + Undecaprenylphosphate -> UMP + Undecaprenyl diphospho N-acetyl-glucosamine in the cytosol. UDP-N-acetyl-D-glucosamine:undecaprenyl-phosphate N-acetyl-D-glucosamine phosphotransferase (EC 2.7.8.33), no gene assigned.
Subsystem: enterobacterial common antigen biosynthesis

- NAD + CoA + 4MOP -> NADH + CO2 + Isovaleryl-CoA in the cytosol. 4-methyl-2-oxopentanoate:NAD+ oxidoreductase (CoA-mehtylpropanoylating) (EC 1.2.1.25), no gene assigned.
Subsystem: L-leucine degradation I